One subsystem of Alcanivorax-pacificus (paromita98/RECONSTRUCTION-OF-GENOME-SCALE-METABOLIC-MODEL), a genome-scale metabolic model of Isoalcanivorax pacificus: 9 reactions and 5 genes.

1. (S)-malate:NAD+ oxidoreductase, EC 1.1.1.37
   NAD + L-Malate ⇌ H+ + NADH + Oxaloacetate  (cytosol)
   Genes: NZ_CP004387_1_1940457_1939480

2. (S)-2-Methyl-3-oxopropanoyl-CoA:pyruvate carboxyltransferase, EC 2.1.3.1
   Pyruvate + D-methylmalonyl-CoA ⇌ Oxaloacetate + Propionyl-CoA  (cytosol)
   Genes: NZ_CP004387_1_1573259_1574755

3. (S)-malate hydro-lyase (fumarate-forming), EC 4.2.1.2
   L-Malate ⇌ H2O + Fumarate  (cytosol)
   Genes: NZ_CP004387_1_4141861_4140509

4. fumarate reductase, EC 1.3.5.1
   Fumarate + Menaquinol 8 → Succinate + Menaquinone 8  (cytosol)
   Genes: NZ_CP004387_1_1780771_1782543 or NZ_CP004387_1_1782562_1783269

5. fumarate reductase complex (i.e. FRD, involved in anaerobic respiration, repressed in aerobic respiration), EC 1.3.5.1
   Succinate + Ubiquinone-8 → Fumarate + Ubiquinol-8  (cytosol)
   Genes: NZ_CP004387_1_1780771_1782543 or NZ_CP004387_1_1782562_1783269

6. fumarate reductase, EC 1.3.5.1
   Fumarate + 2-Demethylmenaquinol 8 → Succinate + 2-Demethylmenaquinone 8  (cytosol)
   Genes: NZ_CP004387_1_1780771_1782543 or NZ_CP004387_1_1782562_1783269

7. Succinic dehydrogenase, EC 1.3.5.1
   Succinate + Ubiquinone-6 → Fumarate + Ubiquinol-6  (cytosol)
   Genes: NZ_CP004387_1_1780771_1782543 or NZ_CP004387_1_1782562_1783269

8. succinate dehydrogenase (menaquinol 7:0 proton), EC 1.3.5.1
   Fumarate [cytosol] + mql7 [extracellular space] ⇌ Succinate [cytosol] + Menaquinone 7 [extracellular space]
   Genes: NZ_CP004387_1_1780771_1782543 or NZ_CP004387_1_1782562_1783269

9. succinate dehydrogenase (methylmenaquinol 7: 0proton), EC 1.3.5.1
   Fumarate [cytosol] + methymenaquinol 7 [extracellular space] → Succinate [cytosol] + methylmenaquinone 7 [extracellular space]
   Genes: NZ_CP004387_1_1780771_1782543 or NZ_CP004387_1_1782562_1783269

Subsystem: pyruvate fermentation to propanoate I